Nucleotide Sugar Metabolism in Homo sapiens
Subsystem of RECON1 (zakandrewking/Theseus), a genome-scale metabolic model of Homo sapiens. It holds 5 reactions and 2 genes.

reaction | equation | compartment | EC | gene rule | PMID
glucose-1-phosphate thymidylyltransferase | dTTP + D-Glucose 1-phosphate + H+ -> dTDPglucose + Diphosphate | cytosol | 2.7.7.24 | - | -
dTDPglucose 4,6-dehydratase | dTDPglucose -> dTDP-4-dehydro-6-deoxy-D-glucose + H2O | cytosol | 4.2.1.46 | TGDS | -
dTDP-4-dehydrorhamnose 3,5-epimerase | dTDP-4-dehydro-6-deoxy-D-glucose -> dTDP-4-dehydro-6-deoxy-L-mannose | cytosol | 5.1.3.13 | - | -
dTDP-4-dehydrorhamnose reductase | dTDP-4-dehydro-6-deoxy-L-mannose + H+ + NADPH -> dTDP-L-rhamnose + NADP+ | cytosol | 1.1.1.133 | - | -
UDP-D-glucuronate decarboxylase, Golgi apparatus | H+ + UDP-D-glucuronate -> CO2 + UDP-D-xylose | Golgi apparatus | 4.1.1.35 | UXS1 | -